Pantothenate and CoA biosynthesis in Rhodotorula toruloides NP11
Subsystem of Rhodosporidium toruloides-GEM_v1.3.0 (SysBioChalmers/MESBcourse), a genome-scale metabolic model of Rhodotorula toruloides NP11. It holds 35 reactions and 17 genes.
The model file names no subsystems; reactions are grouped by the subsystem or pathway that their identifiers have in BiGG, VMH, KEGG or MetaCyc, so a group may be only a fragment of its pathway.

reaction | equation | compartment | EC | gene rule | PMID
r_0016_EXP_1: 2-aceto-2-hydroxybutanoate synthase | 0.0843802 prot_M7X8E9 [cytoplasm] + 0.174809 prot_M7XNS5 [cytoplasm] + 2-oxobutanoate [mitochondrion] + H+ [mitochondrion] + pyruvate [mitochondrion] -> (S)-2-acetyl-2-hydroxybutanoate [mitochondrion] + carbon dioxide [mitochondrion] | several | 2.2.1.6 | RHTO_03988 and RHTO_03298 | -
r_0669: ketol-acid reductoisomerase (2-aceto-2-hydroxybutanoate) | 10.6692 prot_M7XVW7 [cytoplasm] + (S)-2-acetyl-2-hydroxybutanoate [mitochondrion] + H+ [mitochondrion] + NADPH [mitochondrion] -> (2R,3R)-2,3-dihydroxy-3-methylpentanoate [mitochondrion] + NADP(+) [mitochondrion] | several | 1.1.1.86 | RHTO_04566 | -
r_0353_EXP_1: dihydroxy-acid dehydratase (2,3-dihydroxy-3-methylpentanoate) | 0.235968 prot_M7X369 [cytoplasm] + (2R,3R)-2,3-dihydroxy-3-methylpentanoate [mitochondrion] -> (S)-3-methyl-2-oxopentanoate [mitochondrion] + H2O [mitochondrion] | several | 4.2.1.9 | RHTO_06694 | -
r_0664_REV: isoleucine transaminase (reversible) | 0.0123 prot_M7WQ90 [cytoplasm] + (S)-3-methyl-2-oxopentanoate [mitochondrion] + L-glutamate [mitochondrion] -> 2-oxoglutarate [mitochondrion] + L-isoleucine [mitochondrion] | several | 2.6.1.42 | RHTO_08045 | -
r_0664: isoleucine transaminase | 0.0123 prot_M7WQ90 [cytoplasm] + 2-oxoglutarate [mitochondrion] + L-isoleucine [mitochondrion] -> (S)-3-methyl-2-oxopentanoate [mitochondrion] + L-glutamate [mitochondrion] | several | 2.6.1.42 | RHTO_08045 | -
r_0700_REV: leucine transaminase (reversible) | 0.0123 prot_M7WQ90 [cytoplasm] + 4-methyl-2-oxopentanoate [mitochondrion] + L-glutamate [mitochondrion] -> 2-oxoglutarate [mitochondrion] + L-leucine [mitochondrion] | several | 2.6.1.42 | RHTO_08045 | -
r_0700: leucine transaminase | 0.0147244 prot_M7WQ90 [cytoplasm] + 2-oxoglutarate [mitochondrion] + L-leucine [mitochondrion] -> 4-methyl-2-oxopentanoate [mitochondrion] + L-glutamate [mitochondrion] | several | 2.6.1.42 | RHTO_08045 | -
r_1088_REV: valine transaminase, mitochondiral (reversible) | 0.0123 prot_M7WQ90 [cytoplasm] + 3-methyl-2-oxobutanoate [mitochondrion] + L-glutamate [mitochondrion] -> 2-oxoglutarate [mitochondrion] + L-valine [mitochondrion] | several | 2.6.1.42 | RHTO_08045 | -
r_1088: valine transaminase, mitochondiral | 0.0106978 prot_M7WQ90 [cytoplasm] + 2-oxoglutarate [mitochondrion] + L-valine [mitochondrion] -> 3-methyl-2-oxobutanoate [mitochondrion] + L-glutamate [mitochondrion] | several | 2.6.1.42 | RHTO_08045 | -
r_0063: 3-methyl-2-oxobutanoate hydroxymethyltransferase | 12.6086 prot_M7XDH5 [cytoplasm] + 3-methyl-2-oxobutanoate [mitochondrion] + 5,10-methylenetetrahydrofolate [mitochondrion] + H2O [mitochondrion] -> 2-dehydropantoate [mitochondrion] + THF [mitochondrion] | several | 2.1.2.11 | RHTO_06605 | -
r_0353_EXP_2: dihydroxy-acid dehydratase (2,3-dihydroxy-3-methylpentanoate) | 0.226623 prot_M7XFU7 [cytoplasm] + (2R,3R)-2,3-dihydroxy-3-methylpentanoate [mitochondrion] -> (S)-3-methyl-2-oxopentanoate [mitochondrion] + H2O [mitochondrion] | several | 4.2.1.9 | RHTO_08062 | -
r_0016_EXP_2: 2-aceto-2-hydroxybutanoate synthase | 0.174809 prot_M7XNS5 [cytoplasm] + 2-oxobutanoate [mitochondrion] + H+ [mitochondrion] + pyruvate [mitochondrion] -> (S)-2-acetyl-2-hydroxybutanoate [mitochondrion] + carbon dioxide [mitochondrion] | several | 2.2.1.6 | RHTO_03298 | -
r_0019: 2-dehydropantoate 2-reductase | 0.730133 prot_M7WP29 + 2-dehydropantoate + H+ + NADPH -> (R)-pantoate + NADP(+) | cytoplasm | 1.1.1.169 | RHTO_01031 | -
r_0843: pantothenate synthase | 3.01315 prot_M7WJ30 + (R)-pantoate + ATP + beta-alanine -> (R)-pantothenate + AMP + diphosphate + H+ | cytoplasm | 6.3.2.1 | RHTO_03426 | -
r_0842: pantothenate kinase | 8.26245 prot_M7WIC9 + (R)-pantothenate + ATP -> (R)-4'-phosphopantothenic acid + ADP + H+ | cytoplasm | 2.7.1.33 | RHTO_03483 | -
r_0905: phosphopantothenate-cysteine ligase | 4.09148 prot_M7X7I4 + (R)-4'-phosphopantothenic acid + CTP + L-cysteine -> CMP + diphosphate + H+ + N-[(R)-4-phosphonopantothenoyl]-L-cysteine | cytoplasm | 6.3.2.5 | RHTO_00483 | -
r_0906: phosphopantothenoylcysteine decarboxylase | 2.64646 prot_M7XTR5 + H+ + N-[(R)-4-phosphonopantothenoyl]-L-cysteine -> carbon dioxide + pantetheine 4'-phosphate | cytoplasm | 4.1.1.36 | RHTO_07357 | -
r_0841: pantetheine-phosphate adenylyltransferase | 1.49535 prot_M7WJX6 + ATP + H+ + pantetheine 4'-phosphate -> 3'-dephospho-CoA + diphosphate | cytoplasm | 2.7.7.3 | RHTO_06489 | -
r_0029: 2-oxo-4-methyl-3-carboxypentanoate decarboxylation | 0.00935725 prot_M7WE11 + (2S)-2-isopropyl-3-oxosuccinate + H+ -> 4-methyl-2-oxopentanoate + carbon dioxide | cytoplasm | 2.6.1.42 | RHTO_05760 | -
r_0699_REV: leucine transaminase (reversible) | 0.0107587 prot_M7WE11 + 4-methyl-2-oxopentanoate + L-glutamate -> 2-oxoglutarate + L-leucine | cytoplasm | 2.6.1.42 | RHTO_05760 | -
r_0663: isoleucine transaminase | 0.0107587 prot_M7WE11 + 2-oxoglutarate + L-isoleucine -> (S)-3-methyl-2-oxopentanoate + L-glutamate | cytoplasm | 2.6.1.42 | RHTO_05760 | -
r_0663_REV: isoleucine transaminase (reversible) | 0.0107587 prot_M7WE11 + (S)-3-methyl-2-oxopentanoate + L-glutamate -> 2-oxoglutarate + L-isoleucine | cytoplasm | 2.6.1.42 | RHTO_05760 | -
r_0699: leucine transaminase | 0.0128792 prot_M7WE11 + 2-oxoglutarate + L-leucine -> 4-methyl-2-oxopentanoate + L-glutamate | cytoplasm | 2.6.1.42 | RHTO_05760 | -
r_1087_REV: valine transaminase (reversible) | 0.0107587 prot_M7WE11 + 3-methyl-2-oxobutanoate + L-glutamate -> 2-oxoglutarate + L-valine | cytoplasm | 2.6.1.42 | RHTO_05760 | -
r_1087: valine transaminase | 0.00935725 prot_M7WE11 + 2-oxoglutarate + L-valine -> 3-methyl-2-oxobutanoate + L-glutamate | cytoplasm | 2.6.1.42 | RHTO_05760 | -
r_0030: 2-oxo-4-methyl-3-carboxypentanoate decarboxylation | 0.0106978 prot_M7WQ90 [cytoplasm] + (2S)-2-isopropyl-3-oxosuccinate [mitochondrion] + H+ [mitochondrion] -> 4-methyl-2-oxopentanoate [mitochondrion] + carbon dioxide [mitochondrion] | several | 2.6.1.42 | RHTO_08045 | -
r_0097_EXP_1: acetolactate synthase | 0.0843802 prot_M7X8E9 [cytoplasm] + 0.174809 prot_M7XNS5 [cytoplasm] + H+ [mitochondrion] + 2 pyruvate [mitochondrion] -> 2-acetyllactic acid [mitochondrion] + carbon dioxide [mitochondrion] | several | 2.2.1.6 | RHTO_03988 and RHTO_03298 | -
r_0096: acetohydroxy acid isomeroreductase | 10.6692 prot_M7XVW7 [cytoplasm] + 2-acetyllactic acid [mitochondrion] + H+ [mitochondrion] + NADPH [mitochondrion] -> (R)-2,3-dihydroxy-3-methylbutanoate [mitochondrion] + NADP(+) [mitochondrion] | several | 1.1.1.86 | RHTO_04566 | -
r_0352_EXP_1: dihydroxy-acid dehydratase (2,3-dihydroxy-3-methylbutanoate) | 0.235968 prot_M7X369 [cytoplasm] + (R)-2,3-dihydroxy-3-methylbutanoate [mitochondrion] -> 3-methyl-2-oxobutanoate [mitochondrion] + H2O [mitochondrion] | several | 4.2.1.9 | RHTO_06694 | -
r_0352_EXP_2: dihydroxy-acid dehydratase (2,3-dihydroxy-3-methylbutanoate) | 0.226623 prot_M7XFU7 [cytoplasm] + (R)-2,3-dihydroxy-3-methylbutanoate [mitochondrion] -> 3-methyl-2-oxobutanoate [mitochondrion] + H2O [mitochondrion] | several | 4.2.1.9 | RHTO_08062 | -
r_0097_EXP_2: acetolactate synthase | 0.174809 prot_M7XNS5 [cytoplasm] + H+ [mitochondrion] + 2 pyruvate [mitochondrion] -> 2-acetyllactic acid [mitochondrion] + carbon dioxide [mitochondrion] | several | 2.2.1.6 | RHTO_03298 | -
r_0334: dephospho-CoA kinase | 165.806 prot_M7XH91 [cytoplasm] + 3'-dephospho-CoA [mitochondrion] + ATP [mitochondrion] -> ADP [mitochondrion] + coenzyme A [mitochondrion] + H+ [mitochondrion] | several | 2.7.1.24 | RHTO_04302 | -
r_0678: L-aminoadipate-semialdehyde dehydrogenase (NADPH) | 0.690636 prot_M7WMU5 + 0.135686 prot_M7WTF8 + ATP + H+ + L-2-aminoadipate + NADPH -> AMP + diphosphate + L-allysine + NADP(+) | cytoplasm | 1.2.1.31, 1.2.1.95, 2.7.8.7 | RHTO_01494 and RHTO_06911 | -
y200015: ATP:pantothenate 4'-phosphotransferase | pantetheine + 8.26245 prot_M7WIC9 + ATP -> ADP + H+ + pantetheine 4'-phosphate | cytoplasm | 2.7.1.33 | RHTO_03483 | -
y200016: ATP:pantothenate 4'-phosphotransferase | N-pantothenoylcysteine + 8.26245 prot_M7WIC9 + ATP -> N-[(R)-4-phosphonopantothenoyl]-L-cysteine + ADP + H+ | cytoplasm | 2.7.1.33 | RHTO_03483 | -